Beta oxidation of odd-chain fatty acids (mitochondrial) in Homo sapiens
Subsystem of blankName (saracardoso/Metabolic_Models), a genome-scale metabolic model of Homo sapiens. It holds 38 reactions and 12 genes.

reaction | equation | compartment | EC | gene rule | PMID
MAR03170 | FAD + heneicosanoyl-CoA → (2E)-heneicosenoyl-CoA + FADH2 | mitochondria | 1.3.8.7, 1.3.8.8, 1.3.8.9, 1.3.99.- | ACADVL or ACADL or ACADM or ACAD9 | -
MAR03171 | (2E)-heneicosenoyl-CoA + H2O → 3-hydroxyheneicosanoyl-CoA | mitochondria | 4.2.1.17 | HADHA and EHHADH and ECHS1 | -
MAR03172 | 3-hydroxyheneicosanoyl-CoA + NAD+ → 3-oxoheneicosanoyl-CoA + H+ + NADH | mitochondria | 1.1.1.35, 1.1.1.211 | HSD17B10 and HADHA and HADH | -
MAR03173 | 3-oxoheneicosanoyl-CoA + CoA → acetyl-CoA + nonadecanoyl-CoA | mitochondria | 2.3.1.16, 1.1.1.211 | HADHA and HADHB and ACAA2 | -
MAR03174 | FAD + nonadecanoyl-CoA → (2E)-nonadecenoyl-CoA + FADH2 | mitochondria | 1.3.8.7, 1.3.8.8, 1.3.8.9, 1.3.99.- | ACADVL or ACADL or ACADM or ACAD9 | -
MAR03175 | (2E)-nonadecenoyl-CoA + H2O → 3-hydroxynonadecanoyl-CoA | mitochondria | 4.2.1.17 | HADHA and EHHADH and ECHS1 | -
MAR03176 | 3-hydroxynonadecanoyl-CoA + NAD+ → 3-oxononadecanoyl-CoA + H+ + NADH | mitochondria | 1.1.1.35, 1.1.1.211 | HSD17B10 and HADHA and HADH | -
MAR03177 | 3-oxononadecanoyl-CoA + CoA → acetyl-CoA + heptadecanoyl-CoA | mitochondria | 2.3.1.16, 1.1.1.211 | HADHA and HADHB and ACAA2 | -
MAR03178 | FAD + heptadecanoyl-CoA → (2E)-heptadecenoyl-CoA + FADH2 | mitochondria | 1.3.8.7, 1.3.8.8, 1.3.8.9, 1.3.99.- | ACADVL or ACADL or ACADM or ACAD9 | -
MAR03179 | (2E)-heptadecenoyl-CoA + H2O → 3-hydroxyheptadecanoyl-CoA | mitochondria | 4.2.1.17 | HADHA and EHHADH and ECHS1 | -
MAR03180 | 3-hydroxyheptadecanoyl-CoA + NAD+ → 3-oxoheptadecanoyl-CoA + H+ + NADH | mitochondria | 1.1.1.35, 1.1.1.211 | HSD17B10 and HADHA and HADH | -
MAR03181 | 3-oxoheptadecanoyl-CoA + CoA → acetyl-CoA + pentadecanoyl-CoA | mitochondria | 2.3.1.16, 1.1.1.211 | HADHA and HADHB and ACAA2 | -
MAR03182 | FAD + pentadecanoyl-CoA → (2E)-pentadecenoyl-CoA + FADH2 | mitochondria | 1.3.8.7, 1.3.8.8, 1.3.8.9, 1.3.99.- | ACADVL or ACADL or ACADM or ACAD9 | -
MAR03183 | (2E)-pentadecenoyl-CoA + H2O → 3-hydroxypentadecanoyl-CoA | mitochondria | 4.2.1.17 | HADHA and EHHADH and ECHS1 | -
MAR03184 | 3-hydroxypentadecanoyl-CoA + NAD+ → 3-oxopentadecanoyl-CoA + H+ + NADH | mitochondria | 1.1.1.35, 1.1.1.211 | HSD17B10 and HADHA and HADH | -
MAR03185 | 3-oxopentadecanoyl-CoA + CoA → acetyl-CoA + tridecanoyl-CoA | mitochondria | 2.3.1.16, 1.1.1.211 | HADHA and HADHB and ACAA2 | -
MAR03186 | FAD + tridecanoyl-CoA → (2E)-tridecenoyl-CoA + FADH2 | mitochondria | 1.3.8.7, 1.3.8.8, 1.3.8.9, 1.3.99.- | ACADVL or ACADL or ACADM or ACAD9 | -
MAR03187 | (2E)-tridecenoyl-CoA + H2O → 3-hydroxytridecanoyl-CoA | mitochondria | 4.2.1.17 | HADHA and EHHADH and ECHS1 | -
MAR03188 | 3-hydroxytridecanoyl-CoA + NAD+ → 3-oxotridecanoyl-CoA + H+ + NADH | mitochondria | 1.1.1.35, 1.1.1.211 | HSD17B10 and HADHA and HADH | -
MAR03189 | 3-oxotridecanoyl-CoA + CoA → acetyl-CoA + undecanoyl-CoA | mitochondria | 2.3.1.16, 1.1.1.211 | HADHA and HADHB and ACAA2 | -
MAR03190 | FAD + undecanoyl-CoA → (2E)-undecenoyl-CoA + FADH2 | mitochondria | 1.3.8.7, 1.3.99.- | ACADM or ACAD9 | -
MAR03191 | (2E)-undecenoyl-CoA + H2O → 3-hydroxyundecanoyl-CoA | mitochondria | 4.2.1.17 | HADHA and EHHADH and ECHS1 | -
MAR03192 | 3-hydroxyundecanoyl-CoA + NAD+ → 3-oxoundecanoyl-CoA + H+ + NADH | mitochondria | 1.1.1.35, 1.1.1.211 | HSD17B10 and HADHA and HADH | -
MAR03193 | 3-oxoundecanoyl-CoA + CoA → acetyl-CoA + nonanoyl-CoA | mitochondria | 2.3.1.16, 1.1.1.211 | HADHA and HADHB and ACAA2 | -
MAR03194 | FAD + nonanoyl-CoA → (2E)-nonenoyl-CoA + FADH2 | mitochondria | 1.3.8.7, 1.3.99.- | ACADM or ACAD9 | -
MAR03195 | (2E)-nonenoyl-CoA + H2O → 3-hydroxynonanoyl-CoA | mitochondria | 4.2.1.17 | HADHA and EHHADH and ECHS1 | -
MAR03196 | 3-hydroxynonanoyl-CoA + NAD+ → 3-oxononanoyl-CoA + H+ + NADH | mitochondria | 1.1.1.35, 1.1.1.211 | HSD17B10 and HADHA and HADH | -
MAR03197 | 3-oxononanoyl-CoA + CoA → acetyl-CoA + heptanoyl-CoA | mitochondria | 2.3.1.16, 1.1.1.211 | HADHA and HADHB and ACAA2 | -
MAR03198 | FAD + heptanoyl-CoA → (2E)-heptenoyl-CoA + FADH2 | mitochondria | 1.3.8.7, 1.3.99.- | ACADM or ACAD9 | -
MAR03199 | (2E)-heptenoyl-CoA + H2O → 3-hydroxyheptanoyl-CoA | mitochondria | 4.2.1.17 | HADHA and EHHADH and ECHS1 | -
MAR03200 | 3-hydroxyheptanoyl-CoA + NAD+ → 3-oxoheptanoyl-CoA + H+ + NADH | mitochondria | 1.1.1.35, 1.1.1.211 | HSD17B10 and HADHA and HADH | -
MAR03201 | 3-oxoheptanoyl-CoA + CoA → acetyl-CoA + pentanoyl-CoA | mitochondria | 2.3.1.16, 1.1.1.211 | HADHA and HADHB and ACAA2 | -
MAR03202 | FAD + pentanoyl-CoA → (2E)-pentenoyl-CoA + FADH2 | mitochondria | 1.3.8.5 | ACADSB | -
MAR03203 | (2E)-pentenoyl-CoA + H2O → 3-hydroxypentanoyl-CoA | mitochondria | 4.2.1.17 | HADHA and EHHADH and ECHS1 | -
MAR03204 | 3-hydroxypentanoyl-CoA + NAD+ → 3-oxopentanoyl-CoA + H+ + NADH | mitochondria | 1.1.1.35, 1.1.1.211 | HSD17B10 and HADHA and HADH | -
MAR03205 | 3-oxopentanoyl-CoA + CoA → acetyl-CoA + propanoyl-CoA | mitochondria | 2.3.1.16, 1.1.1.211 | HADHA and HADHB and ACAA2 | -
MAR03396 | (10Z)-heptadecenoyl-CoA + 7 CoA + 6 FAD + 7 H2O + 7 NAD+ → 7 acetyl-CoA + 6 FADH2 + 7 H+ + 7 NADH + propanoyl-CoA | mitochondria | - | - | - Closed in the default model.
MAR03397 | 9-heptadecenoyl-CoA + 7 CoA + 6 FAD + 7 H2O + 7 NAD+ → 7 acetyl-CoA + 6 FADH2 + 7 H+ + 7 NADH + propanoyl-CoA | mitochondria | - | - | - Closed in the default model.

Genes: ACADVL, ACADL, ACADM, ACAD9, HADHA, EHHADH, ECHS1, HSD17B10, HADH, HADHB, ACAA2, ACADSB